Pathway: Glyoxylate and dicarboxylate metabolism - Listeria monocytogenes SLCC5850 (serotype 1/2a)
KEGG pathway lmoc00630
Organism: Listeria monocytogenes SLCC5850 (serotype 1/2a) (Prokaryotes > Bacteria > Bacilli > Listeria)
Genes are placed on KEGG's reference pathway by orthology. The organism may not use every step.
Class: Metabolism > Carbohydrate metabolism

Reactions:
  Acetyl-CoA => Acetoacetyl-CoA. 2 Acetyl-CoA <=> CoA + Acetoacetyl-CoA (R00238, EC 2.3.1.9). Catalysed by acetyl-CoA C-acetyltransferase: LMOSLCC5850_1473.
  Hydrogen peroxide => Oxygen. 2 Hydrogen peroxide <=> Oxygen + 2 H2O (R00009, EC 1.11.1.6). Catalysed by catalase: kat (LMOSLCC5850_2796).
  Glycine => L-Serine. 5,10-Methylenetetrahydrofolate + Glycine + H2O <=> Tetrahydrofolate + L-Serine (R00945, EC 2.1.2.1). Catalysed by glycine hydroxymethyltransferase: glyA (LMOSLCC5850_2543).
  Glycine => Ammonia. Glycine + Tetrahydrofolate + NAD+ <=> 5,10-Methylenetetrahydrofolate + Ammonia + CO2 + NADH + H+ (R01221, EC 1.4.1.27). Catalysed by glycine cleavage system P protein (glycine dehydrogenase) subunit 1: gcvP1 (LMOSLCC5850_1408); glycine cleavage system P protein (glycine dehydrogenase) subunit 2: gcvP2 (LMOSLCC5850_1409); dihydrolipoyl dehydrogenase: pdhD (LMOSLCC5850_1061), LMOSLCC5850_1430; glycine cleavage system T protein (aminomethyltransferase): gcvT (LMOSLCC5850_1407); glycine cleavage system H protein: gcvH (LMOSLCC5850_2427).
  Acetyl-CoA + Oxaloacetate <=> Citrate. Citrate + CoA <=> Acetyl-CoA + H2O + Oxaloacetate (R00351, EC 2.3.3.1, 2.3.3.5). Catalysed by citrate synthase: citZ (LMOSLCC5850_1631).
  Citrate <=> cis-Aconitate. Citrate <=> cis-Aconitate + H2O (R01325, EC 4.2.1.3). Catalysed by aconitate hydratase: acnA (LMOSLCC5850_1706).
  cis-Aconitate <=> Isocitrate. Isocitrate <=> cis-Aconitate + H2O (R01900, EC 4.2.1.3). Catalysed by aconitate hydratase: acnA.
  Formate <=> CO2. Formate + NAD+ <=> H+ + CO2 + NADH (R00519, EC 1.17.1.9). Catalysed by formate dehydrogenase major subunit: fdhF (LMOSLCC5850_2591).
  L-Glutamate => L-Glutamine. ATP + L-Glutamate + Ammonia <=> ADP + Orthophosphate + L-Glutamine (R00253, EC 6.3.1.2). Catalysed by glutamine synthetase: glnA (LMOSLCC5850_1358).
  D-Glycerate => 2-Phospho-D-glycerate. D-Glycerate + ATP <=> 2-Phospho-D-glycerate + ADP (R08572, EC 2.7.1.165). Catalysed by glycerate 2-kinase: garK-1 (LMOSLCC5850_2749), garK-2 (LMOSLCC5850_2842).
  Acetate => Acetyl-CoA. ATP + Acetate + CoA <=> AMP + Diphosphate + Acetyl-CoA (R00235, EC 6.2.1.1). Catalysed by acetyl-CoA synthetase: acsA (LMOSLCC5850_2733).
  4-Hydroxy-2-oxoglutarate <=> Pyruvate + Glyoxylate (R00470, EC 4.1.3.42). Catalysed by 2-dehydro-3-deoxyphosphogluconate aldolase / (4S)-4-hydroxy-2-oxoglutarate aldolase: LMOSLCC5850_2030.

Modules complete in this genome:
  Glycine cleavage system (M00621)
